Vancomycin resistance - Helicobacter pylori F16
KEGG pathway hef01502
Organism: Helicobacter pylori F16 (Prokaryotes > Bacteria > Campylobacterota > Helicobacter)
The steps and any description are KEGG's general ones. This genome's genes are matched to them by orthology.
Class: Human Diseases > Drug resistance: antimicrobial

Genes
  ddl (HPF16_0625): D-alanyl-alanine synthetase A [K01921; EC 6.3.2.4]
  alr (HPF16_0920): alanine racemase, biosynthetic [K01775; EC 5.1.1.1]
  murF (HPF16_0623): D-alanyl-D-alanine-adding enzyme [K01929; EC 6.3.2.10]
  mraY (HPF16_0860): phospho-N-acetylmuramoyl-pentapeptide-transferase [K01000; EC 2.7.8.13]
  murG (HPF16_1095): N-acetylglucosaminyl transferase [K02563; EC 2.4.1.227]
